Pathway: Glycolysis / Gluconeogenesis - Selenomonas sp. TAMA-11512
KEGG pathway selm00010
Organism: Selenomonas sp. TAMA-11512 (Prokaryotes > Bacteria > other Bacillota > Selenomonas)
Genes are placed on KEGG's reference pathway by orthology. The organism may not use every step.
Only part of this genome's gene assignments is listed here.
Class: Metabolism > Carbohydrate metabolism

Glycolysis is the process of converting glucose into pyruvate and generating small amounts of ATP (energy) and NADH (reducing power). It is a central pathway that produces important precursor metabolites: six-carbon compounds of glucose-6P and fructose-6P and three-carbon compounds of glycerone-P, glyceraldehyde-3P, glycerate-3P, phosphoenolpyruvate, and pyruvate. Acetyl-CoA, another important precursor metabolite, is produced by oxidative decarboxylation of pyruvate. When the enzyme genes of this pathway are examined in completely sequenced genomes, the reaction steps of three-carbon compounds from glycerone-P to pyruvate form a conserved core module, which is found in almost all organisms and which sometimes contains operon structures in bacterial genomes. Gluconeogenesis is a synthesis pathway of glucose from noncarbohydrate precursors. It is essentially a reversal of glycolysis with minor variations of alternative paths.

## Glycolysis (Embden-Meyerhof pathway), glucose => pyruvate (module M00001, complete in this genome)
(1) alpha-D-Glucose => alpha-D-Glucose 6-phosphate. ATP + alpha-D-Glucose <=> ADP + alpha-D-Glucose 6-phosphate (R01786, EC 2.7.1.1). Catalysed by hexokinase: TAMA11512_10000, TAMA11512_17300.
(2) alpha-D-Glucose 6-phosphate <=> D-Fructose 6-phosphate (R13199, EC 5.3.1.9). Catalysed by glucose-6-phosphate isomerase: TAMA11512_20600.
(3) D-Fructose 6-phosphate => D-Fructose 1,6-bisphosphate. ATP + D-Fructose 6-phosphate <=> ADP + D-Fructose 1,6-bisphosphate (R00756, EC 2.7.1.11). Catalysed by 6-phosphofructokinase 1: pfkA_1 (TAMA11512_00320), pfkA_2 (TAMA11512_20160); ATP-dependent phosphofructokinase / diphosphate-dependent phosphofructokinase: pfp (TAMA11512_08470).
(4) D-Fructose 1,6-bisphosphate <=> Glycerone phosphate + D-Glyceraldehyde 3-phosphate (R01068, EC 4.1.2.13). Catalysed by fructose-bisphosphate aldolase, class I: TAMA11512_16950; fructose-bisphosphate aldolase, class II: TAMA11512_01110, TAMA11512_04600, TAMA11512_12090.
(5) Glycerone phosphate <=> D-Glyceraldehyde 3-phosphate. D-Glyceraldehyde 3-phosphate <=> Glycerone phosphate (R01015, EC 5.3.1.1). Catalysed by triosephosphate isomerase (TIM): tpiA (TAMA11512_03300), TAMA11512_04610, TAMA11512_17570.
(6) D-Glyceraldehyde 3-phosphate <=> 3-Phospho-D-glyceroyl phosphate. D-Glyceraldehyde 3-phosphate + Orthophosphate + NAD+ <=> 3-Phospho-D-glyceroyl phosphate + NADH + H+ (R01061, EC 1.2.1.12). Catalysed by glyceraldehyde 3-phosphate dehydrogenase (phosphorylating): gap (TAMA11512_03280).
(7) 3-Phospho-D-glyceroyl phosphate <=> 3-Phospho-D-glycerate. ATP + 3-Phospho-D-glycerate <=> ADP + 3-Phospho-D-glyceroyl phosphate (R01512, EC 2.7.2.3). Catalysed by phosphoglycerate kinase: TAMA11512_03290.
(8) 3-Phospho-D-glycerate <=> 2-Phospho-D-glycerate. 2-Phospho-D-glycerate <=> 3-Phospho-D-glycerate (R01518, EC 5.4.2.12). Catalysed by 2,3-bisphosphoglycerate-independent phosphoglycerate mutase: gpmI (TAMA11512_03310).
(9) 2-Phospho-D-glycerate <=> Phosphoenolpyruvate. 2-Phospho-D-glycerate <=> Phosphoenolpyruvate + H2O (R00658, EC 4.2.1.11). Catalysed by enolase 1/2/3: eno (TAMA11512_18370).
(10) Phosphoenolpyruvate => Pyruvate. ATP + Pyruvate <=> ADP + Phosphoenolpyruvate (R00200, EC 2.7.1.40). Catalysed by pyruvate kinase: pyk (TAMA11512_20230).

## Gluconeogenesis, oxaloacetate => fructose-6P (module M00003, complete in this genome)
(1) Oxaloacetate => Phosphoenolpyruvate. ATP + Oxaloacetate <=> ADP + Phosphoenolpyruvate + CO2 (R00341, EC 4.1.1.49). Catalysed by phosphoenolpyruvate carboxykinase (ATP): pckA (TAMA11512_10520).
(2) Phosphoenolpyruvate <=> 2-Phospho-D-glycerate. Reaction R00658 (eno), as in step 9 of module M00001.
(3) 2-Phospho-D-glycerate <=> 3-Phospho-D-glycerate. Reaction R01518 (gpmI), as in step 8 of module M00001.
(4) 3-Phospho-D-glycerate <=> 3-Phospho-D-glyceroyl phosphate. Reaction R01512 (TAMA11512_03290), as in step 7 of module M00001.
(5) 3-Phospho-D-glyceroyl phosphate <=> D-Glyceraldehyde 3-phosphate. Reaction R01061 (gap), as in step 6 of module M00001.
(6) D-Glyceraldehyde 3-phosphate <=> Glycerone phosphate. Reaction R01015 (tpiA, TAMA11512_04610, TAMA11512_17570), as in step 5 of module M00001.
(7) Glycerone phosphate + D-Glyceraldehyde 3-phosphate <=> D-Fructose 1,6-bisphosphate. Reaction R01068 (TAMA11512_16950, TAMA11512_01110, TAMA11512_04600, TAMA11512_12090), as in step 4 of module M00001.
(8) D-Fructose 1,6-bisphosphate => D-Fructose 6-phosphate. D-Fructose 1,6-bisphosphate + H2O <=> D-Fructose 6-phosphate + Orthophosphate (R00762, EC 3.1.3.11). Catalysed by fructose-1,6-bisphosphatase III: TAMA11512_02640.

## Further reactions
* Pyruvate <=> Acetyl-CoA. 2 Reduced ferredoxin + Acetyl-CoA + CO2 + 2 H+ <=> 2 Oxidized ferredoxin + Pyruvate + CoA (R01196, EC 1.2.7.1). Catalysed by pyruvate-ferredoxin/flavodoxin oxidoreductase: nifJ (TAMA11512_13380).
* beta-D-Glucose => beta-D-Glucose 6-phosphate. ATP + beta-D-Glucose <=> ADP + beta-D-Glucose 6-phosphate (R01600, EC 2.7.1.1). Catalysed by hexokinase: TAMA11512_10000, TAMA11512_17300.
* alpha-D-Glucose 6-phosphate <=> beta-D-Glucose 6-phosphate (R02739, EC 5.3.1.9). Catalysed by glucose-6-phosphate isomerase: TAMA11512_20600.
* alpha-D-Glucose 6-phosphate <=> beta-D-Fructose 6-phosphate (R02740, EC 5.3.1.9). Catalysed by glucose-6-phosphate isomerase: TAMA11512_20600.
* D-Fructose 6-phosphate <=> D-Fructose 1,6-bisphosphate. Diphosphate + D-Fructose 6-phosphate <=> Orthophosphate + D-Fructose 1,6-bisphosphate (R00764, EC 2.7.1.90). Catalysed by ATP-dependent phosphofructokinase / diphosphate-dependent phosphofructokinase: pfp.

## Modules complete in this genome
* Glycolysis, core module involving three-carbon compounds (M00002)
* Gluconeogenesis, oxaloacetate => fructose-6P (M00003)
* Glycolysis (Embden-Meyerhof pathway), glucose => pyruvate (M00001)
* Pyruvate oxidation, pyruvate => acetyl-CoA (M00307)
